EL (cumbof/muODE): L-glutamate degradation II
Organism: an organism or community that the file does not name
8 reactions and 4 genes.

1. L-Aspartate:2-oxoglutarate aminotransferase, EC 2.6.1.1, 2.6.1.57, 2.6.1.27
   2-Oxoglutarate + L-Aspartate ⇌ Oxaloacetate + L-Glutamate  (cytosol)
   Genes: CP001726_1_190 or CP001726_1_2134 or CP001726_1_382
   KEGG R00355; MetaNetX MNXR96079

2. L-Phenylalanine:2-oxoglutarate aminotransferase, EC 2.6.1.1, 2.6.1.57, 2.6.1.27
   2-Oxoglutarate + L-Phenylalanine ⇌ L-Glutamate + Phenylpyruvate  (cytosol)
   Genes: CP001726_1_190 or CP001726_1_2134 or CP001726_1_382
   MetaNetX MNXR102631

3. L-Tyrosine:2-oxoglutarate aminotransferase, EC 2.6.1.1, 2.6.1.57, 2.6.1.27
   2-Oxoglutarate + L-Tyrosine ⇌ L-Glutamate + p-hydroxyphenylpyruvate  (cytosol)
   Genes: CP001726_1_190 or CP001726_1_2134 or CP001726_1_382
   KEGG R00734; MetaNetX MNXR105000

4. L-Cysteine:2-oxoglutarate aminotransferase, EC 2.6.1.1, 2.6.1.57, 2.6.1.27
   2-Oxoglutarate + L-Cysteine ⇌ L-Glutamate + Mercaptopyruvate  (cytosol)
   Genes: CP001726_1_190 or CP001726_1_2134 or CP001726_1_382
   KEGG R00895, R00896; MetaNetX MNXR96990

5. L-Cysteate:2-oxoglutarate aminotransferase, EC 2.6.1.1, 2.6.1.57, 2.6.1.27
   2-Oxoglutarate + L-Cysteate ⇌ L-Glutamate + 3-Sulfopyruvate  (cytosol)
   Genes: CP001726_1_190 or CP001726_1_2134 or CP001726_1_382
   KEGG R02433; MetaNetX MNXR95161

6. 3-Sulfino-L-alanine:2-oxoglutarate aminotransferase, EC 2.6.1.1, 2.6.1.57, 2.6.1.27
   2-Oxoglutarate + 3-Sulfinoalanine ⇌ L-Glutamate + 3-Sulfinopyruvate  (cytosol)
   Genes: CP001726_1_190 or CP001726_1_2134 or CP001726_1_382
   KEGG R02619; MetaNetX MNXR107620

7. L-erythro-4-Hydroxyglutamate:2-oxoglutarate aminotransferase, EC 2.6.1.1, 2.6.1.57, 2.6.1.27
   2-Oxoglutarate + (2S,4R)-2-amino-4-hydroxypentanedioate ⇌ L-Glutamate + (2R)-2-hydroxy-4-oxopentanedioate  (cytosol)
   Genes: CP001726_1_190 or CP001726_1_2134 or CP001726_1_382

8. L-Aspartate ammonia-lyase, EC 3.5.1.38, 3.5.1.1
   L-Aspartate → NH3 + Fumarate  (cytosol)
   Genes: CP001726_1_757
   KEGG R00490; MetaNetX MNXR96099

Genes: CP001726_1_190, CP001726_1_2134, CP001726_1_382, CP001726_1_757